One subsystem of No description (dengxiao01/model_contorl), a genome-scale metabolic model of Neisseria meningitidis MC58: 3 reactions and 3 genes.
The model file names no subsystems; reactions are grouped by the subsystem or pathway that their identifiers have in BiGG, VMH, KEGG or MetaCyc, so a group may be only a fragment of its pathway.

1. mnxr114328, EC 2.7.1.221
   H(+) + ADP + N-acetyl-alpha-D-muramate 1-phosphate <=> ATP + N-acetyl-D-muramate  (generic compartment 1)
   Genes: amgK;NMB0279

2. mnxr126222, EC 2.7.1.170
   N-acetyl-beta-D-muramate 6-phosphate + H(+) + ADP <=> 1,6-anhydro-N-acetyl-beta-muramate + ATP + H2O  (generic compartment 1)
   Genes: anmK;NMB0377

3. mnxr170124, EC 2.7.7.99
   UDP + H(+) + N-acetyl-alpha-D-muramate 1-phosphate <=> UDP-N-acetyl-alpha-D-muramate + phosphate  (generic compartment 1)
   Genes: murU;NMB1841

Subsystem: anhydromuropeptides recycling II